Metabolic pathways - Mycobacterium sp. JS623 (part 4 of 10)
KEGG pathway msa01100
Organism: Mycobacterium sp. JS623 (Prokaryotes > Bacteria > Actinomycetota > Mycobacterium)
Projected from a reference pathway through KEGG orthologs, so not all of it need apply to this organism.

Leucine biosynthesis, 2-oxoisovalerate => 2-oxoisocaproate (module M00432, complete in this genome):
(3) (2R,3S)-3-Isopropylmalate <=> 4-Methyl-2-oxopentanoate. (2R,3S)-3-Isopropylmalate + NAD+ <=> (2S)-2-Isopropyl-3-oxosuccinate + NADH + H+ (R04426, EC 1.1.1.85). Catalysed by 3-isopropylmalate dehydrogenase: Mycsm_02248. Then: 4-Methyl-2-oxopentanoate + CO2 <=> (2S)-2-Isopropyl-3-oxosuccinate (R01652). Non-enzymatic.

dTDP-L-Rha biosynthesis, Glc-1P => dTDP-L-Rha (module M00793, complete in this genome):
(1) D-Glucose 1-phosphate <=> dTDP-glucose. dTTP + D-Glucose 1-phosphate <=> Diphosphate + dTDP-glucose (R02328, EC 2.7.7.24). Catalysed by glucose-1-phosphate thymidylyltransferase: Mycsm_00330, Mycsm_00350.
(2) dTDP-glucose <=> dTDP-4-oxo-6-deoxy-D-glucose. dTDP-glucose <=> dTDP-4-oxo-6-deoxy-D-glucose + H2O (R06513, EC 4.2.1.46). Catalysed by dTDP-glucose 4,6-dehydratase: Mycsm_01069, Mycsm_01341.
(3) dTDP-4-oxo-6-deoxy-D-glucose <=> dTDP-4-dehydro-beta-L-rhamnose (R06514, EC 5.1.3.13). Catalysed by dTDP-4-dehydrorhamnose 3,5-epimerase: Mycsm_01068.
(4) dTDP-4-dehydro-beta-L-rhamnose <=> dTDP-L-rhamnose. dTDP-L-rhamnose + NADP+ <=> dTDP-4-dehydro-beta-L-rhamnose + NADPH + H+ (R02777, EC 1.1.1.133). Catalysed by dTDP-4-dehydrorhamnose reductase: Mycsm_01366.

Glycogen biosynthesis, glucose-1P => glycogen/starch (module M00854, complete in this genome):
(1) D-Glucose 1-phosphate <=> UDP-glucose. Reaction R00289 (Mycsm_05251, Mycsm_06532), as in step 3 of module M00549.
(2) UDP-glucose <=> Amylose. UDP-glucose + Amylose <=> UDP + Amylose (R00292, EC 2.4.1.11). Catalysed by glycogen synthase: Mycsm_02204.
(3) From the substrate of step 1: D-Glucose 1-phosphate <=> ADP-glucose. ATP + D-Glucose 1-phosphate <=> Diphosphate + ADP-glucose (R00948, EC 2.7.7.27). Catalysed by glucose-1-phosphate adenylyltransferase: Mycsm_04875.
(4) ADP-glucose <=> Amylose. Reaction R02421. No gene is listed for this step.
(5) Amylose <=> Starch (R02110, EC 2.4.1.18). Catalysed by 1,4-alpha-glucan branching enzyme: Mycsm_04629; 1,4-alpha-glucan branching enzyme: Mycsm_02205.

Lipoic acid biosynthesis, plants and bacteria, octanoyl-ACP => dihydrolipoyl-E2/H (module M00881, complete in this genome):
(1) Octanoyl-[acp] <=> [Lipoyl-carrier protein E2]-N6-octanoyl-L-lysine. Octanoyl-[acp] + Lipoyl-carrier protein E2 <=> [Lipoyl-carrier protein E2]-N6-octanoyl-L-lysine + Acyl-carrier protein (R12427, EC 2.3.1.181). Catalysed by lipoyl(octanoyl) transferase: Mycsm_03921.
(2) [Lipoyl-carrier protein E2]-N6-octanoyl-L-lysine <=> Enzyme N6-(dihydrolipoyl)lysine. [Lipoyl-carrier protein E2]-N6-octanoyl-L-lysine + [Fe-S] cluster scaffold protein carrying a [4Fe-4S]2+ cluster + 2 S-Adenosyl-L-methionine + 2 Reduced [2Fe-2S] ferredoxin + 8 H+ <=> Enzyme N6-(dihydrolipoyl)lysine + [Fe-S] cluster scaffold protein + 2 Hydrogen sulfide + 4 Fe2+ + 2 L-Methionine + 2 5'-Deoxyadenosine + 2 Oxidized [2Fe-2S] ferredoxin (R12423, EC 2.8.1.8). Catalysed by lipoyl synthase: Mycsm_03922.
(3) From the substrate of step 1: Octanoyl-[acp] <=> [Glycine cleavage system H]-N6-octanoyl-L-lysine. Octanoyl-[acp] + Glycine cleavage system H <=> [Glycine cleavage system H]-N6-octanoyl-L-lysine + Acyl-carrier protein (R12428, EC 2.3.1.181). Catalysed by lipoyl(octanoyl) transferase: Mycsm_03921.
(4) [Glycine cleavage system H]-N6-octanoyl-L-lysine <=> Dihydrolipoylprotein. [Glycine cleavage system H]-N6-octanoyl-L-lysine + [Fe-S] cluster scaffold protein carrying a [4Fe-4S]2+ cluster + 2 S-Adenosyl-L-methionine + 2 Reduced [2Fe-2S] ferredoxin + 8 H+ <=> Dihydrolipoylprotein + [Fe-S] cluster scaffold protein + 2 Hydrogen sulfide + 4 Fe2+ + 2 L-Methionine + 2 5'-Deoxyadenosine + 2 Oxidized [2Fe-2S] ferredoxin (R12424, EC 2.8.1.8). Catalysed by lipoyl synthase: Mycsm_03922.

Proline metabolism (module M00972, complete in this genome):
(1) L-Ornithine <=> L-Glutamate 5-semialdehyde. L-Ornithine + 2-Oxoglutarate <=> L-Glutamate 5-semialdehyde + L-Glutamate (R00667, EC 2.6.1.13). Catalysed by ornithine--oxo-acid transaminase: Mycsm_00984.
(2) L-Glutamate 5-semialdehyde <=> (S)-1-Pyrroline-5-carboxylate. L-Glutamate 5-semialdehyde <=> (S)-1-Pyrroline-5-carboxylate + H2O (R03314). Non-enzymatic.
(3) (S)-1-Pyrroline-5-carboxylate <=> L-Proline. L-Proline + NAD+ <=> (S)-1-Pyrroline-5-carboxylate + NADH + H+ (R01248, EC 1.5.1.2). Catalysed by pyrroline-5-carboxylate reductase: Mycsm_00555. Alternatively: L-Proline + NADP+ <=> (S)-1-Pyrroline-5-carboxylate + NADPH + H+ (R01251, EC 1.5.1.2). Catalysed by pyrroline-5-carboxylate reductase: Mycsm_00555.
(4) L-Proline <=> (S)-1-Pyrroline-5-carboxylate. L-Proline + Quinone <=> (S)-1-Pyrroline-5-carboxylate + Hydroquinone (R01253, EC 1.5.5.2). Catalysed by proline dehydrogenase: Mycsm_04901.

Serine biosynthesis, glycerate-3P => serine (module M00020, complete in this genome):
(1) 3-Phospho-D-glycerate <=> 3-Phosphonooxypyruvate. 3-Phospho-D-glycerate + NAD+ <=> 3-Phosphonooxypyruvate + NADH + H+ (R01513, EC 1.1.1.95). Catalysed by D-3-phosphoglycerate dehydrogenase / 2-oxoglutarate reductase: Mycsm_01043, Mycsm_02247.
(2) 3-Phosphonooxypyruvate <=> O-Phospho-L-serine. O-Phospho-L-serine + 2-Oxoglutarate <=> 3-Phosphonooxypyruvate + L-Glutamate (R04173, EC 2.6.1.52). Catalysed by phosphoserine aminotransferase: Mycsm_05452.
(3) O-Phospho-L-serine <=> L-Serine. O-Phospho-L-serine + H2O <=> L-Serine + Orthophosphate (R00582, EC 3.1.3.3). Catalysed by phosphoserine phosphatase: Mycsm_02186.

C10-C20 isoprenoid biosynthesis, bacteria (module M00364, complete in this genome):
(1) Dimethylallyl diphosphate + Isopentenyl diphosphate <=> Geranyl diphosphate. Dimethylallyl diphosphate + Isopentenyl diphosphate <=> Diphosphate + Geranyl diphosphate (R01658, EC 2.5.1.1). Catalysed by geranylgeranyl diphosphate synthase, type I: Mycsm_03874, Mycsm_04914; geranylgeranyl diphosphate synthase, type II: Mycsm_06850.
(2) Geranyl diphosphate + Isopentenyl diphosphate <=> trans,trans-Farnesyl diphosphate. Geranyl diphosphate + Isopentenyl diphosphate <=> Diphosphate + trans,trans-Farnesyl diphosphate (R02003, EC 2.5.1.10). Catalysed by geranylgeranyl diphosphate synthase, type I: Mycsm_03874, Mycsm_04914; geranylgeranyl diphosphate synthase, type II: Mycsm_06850.
(3) trans,trans-Farnesyl diphosphate + Isopentenyl diphosphate <=> Geranylgeranyl diphosphate. trans,trans-Farnesyl diphosphate + Isopentenyl diphosphate <=> Diphosphate + Geranylgeranyl diphosphate (R02061, EC 2.5.1.29). Catalysed by geranylgeranyl diphosphate synthase, type I: Mycsm_03874, Mycsm_04914; geranylgeranyl diphosphate synthase, type II: Mycsm_06850.

Polyamine biosynthesis, arginine => ornithine => putrescine (module M00134, complete in this genome):
(1) L-Arginine <=> L-Ornithine. L-Arginine + H2O <=> L-Ornithine + Urea (R00551, EC 3.5.3.1). Catalysed by arginase: Mycsm_02337, Mycsm_03808. Alternatively: Reaction R13308 (Mycsm_00985), as in step 6 of module M00978.
(2) L-Ornithine <=> Putrescine. L-Ornithine <=> Putrescine + CO2 (R00670, EC 4.1.1.17). Catalysed by ornithine decarboxylase: Mycsm_05283.

Proline biosynthesis, glutamate => proline (module M00015, complete in this genome):
(1) L-Glutamate <=> L-Glutamyl 5-phosphate. ATP + L-Glutamate <=> ADP + L-Glutamyl 5-phosphate (R00239, EC 2.7.2.11). Catalysed by glutamate 5-kinase: Mycsm_04204.
(2) L-Glutamyl 5-phosphate <=> L-Glutamate 5-semialdehyde. L-Glutamate 5-semialdehyde + Orthophosphate + NADP+ <=> L-Glutamyl 5-phosphate + NADPH + H+ (R03313, EC 1.2.1.41). Catalysed by glutamate-5-semialdehyde dehydrogenase: Mycsm_04195.
(3) L-Glutamate 5-semialdehyde <=> (S)-1-Pyrroline-5-carboxylate. L-Glutamate 5-semialdehyde <=> (S)-1-Pyrroline-5-carboxylate + H2O (R03314). Non-enzymatic.
(4) (S)-1-Pyrroline-5-carboxylate <=> L-Proline. Reaction R01251 (Mycsm_00555), as in step 3 of module M00972.

Acylglycerol degradation (module M00098, complete in this genome):
(1) Triacylglycerol <=> 1,2-Diacyl-sn-glycerol. Triacylglycerol + H2O <=> 1,2-Diacyl-sn-glycerol + Fatty acid (R02250, EC 3.1.1.3). Catalysed by triacylglycerol lipase: Mycsm_04335.
(2) 1,2-Diacyl-sn-glycerol <=> 1-Acylglycerol. 1,2-Diacyl-sn-glycerol + H2O <=> 1-Acylglycerol + Fatty acid (R02687, EC 3.1.1.3). Catalysed by triacylglycerol lipase: Mycsm_04335.
(3) 1-Acylglycerol <=> Glycerol. 1-Acylglycerol + H2O <=> Glycerol + Fatty acid (R01351, EC 3.1.1.23). Catalysed by acylglycerol lipase: Mycsm_00106.

Propanoyl-CoA metabolism, propanoyl-CoA => succinyl-CoA (module M00741, complete in this genome):
(1) Propanoyl-CoA <=> (S)-Methylmalonyl-CoA. ATP + Propanoyl-CoA + HCO3- <=> ADP + Orthophosphate + (S)-Methylmalonyl-CoA (R01859, EC 6.4.1.3). Catalysed by acetyl-CoA/propionyl-CoA/long-chain acyl-CoA carboxylase, biotin carboxylase, biotin carboxyl carrier protein: Mycsm_01330; acetyl-CoA/propionyl-CoA carboxylase carboxyl transferase subunit: Mycsm_03982; propionyl-CoA/long-chain acyl-CoA carboxylase carboxyl transferase subunit: Mycsm_01337; acyl-CoA carboxylase epsilon subunit: Mycsm_01336.
(2) (S)-Methylmalonyl-CoA <=> (R)-Methylmalonyl-CoA. (R)-Methylmalonyl-CoA <=> (S)-Methylmalonyl-CoA (R02765, EC 5.1.99.1). Catalysed by methylmalonyl-CoA/ethylmalonyl-CoA epimerase: Mycsm_04633.
(3) (R)-Methylmalonyl-CoA <=> Succinyl-CoA (R00833, EC 5.4.99.2). Catalysed by methylmalonyl-CoA mutase: Mycsm_02913, Mycsm_02914; methylmalonyl-CoA mutase, N-terminal domain: Mycsm_04594; methylmalonyl-CoA mutase, C-terminal domain: Mycsm_04593.

Betaine biosynthesis, choline => betaine (module M00555, complete in this genome):
(1) Choline <=> Betaine aldehyde. Choline + Acceptor <=> Betaine aldehyde + Reduced acceptor (R01025, EC 1.1.99.1). Catalysed by choline dehydrogenase: Mycsm_03755.
(2) Betaine aldehyde <=> Betaine. Betaine aldehyde + NAD+ + H2O <=> Betaine + NADH + 2 H+ (R02565, EC 1.2.1.8). Catalysed by betaine-aldehyde dehydrogenase: Mycsm_01197, Mycsm_02725, Mycsm_03747. Alternatively: Betaine aldehyde + NADP+ + H2O <=> Betaine + NADPH + 2 H+ (R02566, EC 1.2.1.8). Catalysed by betaine-aldehyde dehydrogenase: Mycsm_01197, Mycsm_02725, Mycsm_03747.

Pyruvate oxidation, pyruvate => acetyl-CoA (module M00307, complete in this genome):
(1) Pyruvate + Thiamin diphosphate => 2-(alpha-Hydroxyethyl)thiamine diphosphate. Pyruvate + Thiamin diphosphate <=> 2-(alpha-Hydroxyethyl)thiamine diphosphate + CO2 (R00014, EC 1.2.4.1, 2.2.1.6). Catalysed by pyruvate dehydrogenase E1 component: Mycsm_03976; acetolactate synthase I/II/III large subunit: Mycsm_00182, Mycsm_01054, Mycsm_02242, Mycsm_03013, Mycsm_04004, Mycsm_05372; acetolactate synthase I/III small subunit: Mycsm_01822, Mycsm_02243.
(2) 2-(alpha-Hydroxyethyl)thiamine diphosphate + Enzyme N6-(lipoyl)lysine <=> [Dihydrolipoyllysine-residue acetyltransferase] S-acetyldihydrolipoyllysine + Thiamin diphosphate (R03270, EC 1.2.4.1). Catalysed by pyruvate dehydrogenase E1 component: Mycsm_03976.
(3) [Dihydrolipoyllysine-residue acetyltransferase] S-acetyldihydrolipoyllysine => Acetyl-CoA + Enzyme N6-(dihydrolipoyl)lysine. Acetyl-CoA + Enzyme N6-(dihydrolipoyl)lysine <=> CoA + [Dihydrolipoyllysine-residue acetyltransferase] S-acetyldihydrolipoyllysine (R02569, EC 2.3.1.12). Catalysed by pyruvate dehydrogenase E2 component (dihydrolipoyllysine-residue acetyltransferase): Mycsm_03919.
- Alternative to steps 1-3: Pyruvate <=> Acetyl-CoA. Pyruvate + CoA + NAD+ <=> Acetyl-CoA + CO2 + NADH + H+ (R00209, EC 1.2.1.104). Catalysed by pyruvate dehydrogenase E1 component: Mycsm_03976; dihydrolipoyl dehydrogenase: Mycsm_00516, Mycsm_01826, Mycsm_03597; pyruvate dehydrogenase E2 component (dihydrolipoyllysine-residue acetyltransferase): Mycsm_03919. Alternatively: 2 Reduced ferredoxin + Acetyl-CoA + CO2 + 2 H+ <=> 2 Oxidized ferredoxin + Pyruvate + CoA (R01196, EC 1.2.7.11). Catalysed by 2-oxoglutarate/2-oxoacid ferredoxin oxidoreductase subunit alpha: Mycsm_04224; 2-oxoglutarate/2-oxoacid ferredoxin oxidoreductase subunit beta: Mycsm_04223.
(4) Enzyme N6-(dihydrolipoyl)lysine <=> Enzyme N6-(lipoyl)lysine. Reaction R07618 (Mycsm_00516, Mycsm_01826, Mycsm_03597), as in step 6 of module M00009.

Phosphatidylethanolamine (PE) biosynthesis, PA => PS => PE (module M00093, complete in this genome):
(1) Phosphatidate <=> CDP-diacylglycerol. CTP + Phosphatidate <=> Diphosphate + CDP-diacylglycerol (R01799, EC 2.7.7.41). Catalysed by phosphatidate cytidylyltransferase: Mycsm_02059, Mycsm_02372.
(2) CDP-diacylglycerol <=> Phosphatidylserine. CDP-diacylglycerol + L-Serine <=> CMP + Phosphatidylserine (R01800, EC 2.7.8.8). Catalysed by CDP-diacylglycerol---serine O-phosphatidyltransferase: Mycsm_00472.
(3) Phosphatidylserine <=> Phosphatidylethanolamine. Phosphatidylserine <=> Phosphatidylethanolamine + CO2 (R02055, EC 4.1.1.65). Catalysed by phosphatidylserine decarboxylase: Mycsm_00473.

GDP-Man biosynthesis, Fru-6P => GDP-Man (module M01000, complete in this genome):
(1) D-Fructose 6-phosphate <=> D-Mannose 6-phosphate. D-Mannose 6-phosphate <=> D-Fructose 6-phosphate (R00772, EC 5.3.1.8). Catalysed by mannose-6-phosphate isomerase: Mycsm_01378, Mycsm_02433, Mycsm_06528.
(2) D-Mannose 6-phosphate <=> D-Mannose 1-phosphate (R01818, EC 5.4.2.8). Catalysed by phosphomannomutase: Mycsm_01279, Mycsm_01376.
(3) D-Mannose 1-phosphate <=> GDP-mannose. GTP + D-Mannose 1-phosphate <=> Diphosphate + GDP-mannose (R00885, EC 2.7.7.13). Catalysed by mannose-1-phosphate guanylyltransferase: Mycsm_01368, Mycsm_06529.

Phosphate acetyltransferase-acetate kinase pathway, acetyl-CoA => acetate (module M00579, complete in this genome):
(1) Acetyl-CoA <=> Acetyl phosphate. Acetyl-CoA + Orthophosphate <=> CoA + Acetyl phosphate (R00230, EC 2.3.1.8). Catalysed by phosphate acetyltransferase: Mycsm_00422.
(2) Acetyl phosphate <=> Acetate. ATP + Acetate <=> ADP + Acetyl phosphate (R00315, EC 2.7.2.1). Catalysed by acetate kinase: Mycsm_00423.

GDP-L-Fuc biosynthesis, GDP-Man => GDP-L-Fuc (module M01016, complete in this genome):
(1) GDP-mannose <=> GDP-4-dehydro-6-deoxy-D-mannose. GDP-mannose <=> GDP-4-dehydro-6-deoxy-D-mannose + H2O (R00888, EC 4.2.1.47). Catalysed by GDPmannose 4,6-dehydratase: Mycsm_01342.
(2) GDP-4-dehydro-6-deoxy-D-mannose <=> GDP-L-fucose. GDP-L-fucose + NADP+ <=> GDP-4-dehydro-6-deoxy-D-mannose + NADPH + H+ (R05692, EC 1.1.1.271). Catalysed by GDP-L-fucose synthase: Mycsm_01343.

UDP-GlcA/GalA biosynthesis, UDP-Glc => UDP-GlcA => UDP-GalA (module M00999, complete in this genome):
(1) UDP-glucose <=> UDP-glucuronate. UDP-glucose + H2O + 2 NAD+ <=> UDP-glucuronate + 2 NADH + 2 H+ (R00286, EC 1.1.1.22). Catalysed by UDPglucose 6-dehydrogenase: Mycsm_00325.
(2) UDP-glucuronate <=> UDP-D-galacturonate (R01385, EC 5.1.3.6). Catalysed by UDP-glucuronate 4-epimerase: Mycsm_04503.

Meromycolic acid biosynthesis, initiation and elongation FAS II (KasA and KasB) (module M00886, partly present):
(1) Acetyl-CoA <=> Malonyl-CoA. Reaction R00742 (Mycsm_01422, Mycsm_01330, Mycsm_03982), as in step 1 of module M00082.
(2) Malonyl-CoA + Acyl-carrier protein <=> Malonyl-[acyl-carrier protein]. Reaction R01626 (Mycsm_00951, Mycsm_03978, Mycsm_04419), as in step 2 of module M00082.
(3) Long-chain acyl-CoA + Malonyl-[acyl-carrier protein] => Long-chain 3-oxoacyl-[acyl-carrier protein]. Reaction R13257. No gene is listed for this step.
(4) From the product of step 2: Long-chain acyl-[acyl-carrier protein] + Malonyl-[acyl-carrier protein] => Long-chain 3-oxoacyl-[acyl-carrier protein]. Long-chain acyl-[acyl-carrier protein] + Malonyl-[acyl-carrier protein] <=> Long-chain 3-oxoacyl-[acyl-carrier protein] + CO2 + Acyl-carrier protein (R13258, EC 2.3.1.293). Catalysed by meromycolic acid 3-oxoacyl-[acyl-carrier protein] synthase I: Mycsm_03980.
(5) Long-chain 3-oxoacyl-[acyl-carrier protein] => Long-chain (3R)-3-hydroxyacyl-[acyl-carrier protein]. Long-chain (3R)-3-hydroxyacyl-[acyl-carrier protein] + NADP+ <=> Long-chain 3-oxoacyl-[acyl-carrier protein] + NADPH + H+ (R13259, EC 1.1.1.-). Catalysed by meromycolic acid 3-oxoacyl-[acyl-carrier protein] reductase: Mycsm_02906.
(6) Long-chain (3R)-3-hydroxyacyl-[acyl-carrier protein] => Long-chain trans-2-enoyl-[acyl-carrier protein]. Long-chain (3R)-3-hydroxyacyl-[acyl-carrier protein] <=> Long-chain trans-2-enoyl-[acyl-carrier protein] + H2O (R13260, EC 4.2.1.-). Catalysed by meromycolic acid (3R)-3-hydroxyacyl-[acyl-carrier protein] dehydratase HadA: Mycsm_00908; meromycolic acid (3R)-3-hydroxyacyl-[acyl-carrier protein] dehydratase HadB: Mycsm_00909; meromycolic acid (3R)-3-hydroxyacyl-[acyl-carrier protein] dehydratase HadAB: Mycsm_06410.
(7) Long-chain trans-2-enoyl-[acyl-carrier protein] => Long-chain acyl-[acyl-carrier protein]. Long-chain acyl-[acyl-carrier protein] + NAD+ <=> Long-chain trans-2-enoyl-[acyl-carrier protein] + NADH + H+ (R13261, EC 1.3.1.118). Catalysed by meromycolic acid enoyl-[acyl-carrier protein] reductase: Mycsm_02907.
(8) From the product of step 2: Very-long-chain acyl-[acyl-carrier protein] + Malonyl-[acyl-carrier protein] => Very-long-chain 3-oxoacyl-[acyl-carrier protein]. Very-long-chain acyl-[acyl-carrier protein] + Malonyl-[acyl-carrier protein] <=> Very-long-chain 3-oxoacyl-[acyl-carrier protein] + CO2 + Acyl-carrier protein (R13262, EC 2.3.1.293). Catalysed by meromycolic acid 3-oxoacyl-[acyl-carrier protein] synthase I: Mycsm_03980.
(9) Very-long-chain 3-oxoacyl-[acyl-carrier protein] => Very-long-chain (3R)-3-hydroxyacyl-[acyl-carrier protein]. Very-long-chain (3R)-3-hydroxyacyl-[acyl-carrier protein] + NADP+ <=> Very-long-chain 3-oxoacyl-[acyl-carrier protein] + NADPH + H+ (R13263, EC 1.1.1.-). Catalysed by meromycolic acid 3-oxoacyl-[acyl-carrier protein] reductase: Mycsm_02906.
(10) Very-long-chain (3R)-3-hydroxyacyl-[acyl-carrier protein] => Very-long-chain trans-2-enoyl-[acyl-carrier protein]. Very-long-chain (3R)-3-hydroxyacyl-[acyl-carrier protein] <=> Very-long-chain trans-2-enoyl-[acyl-carrier protein] + H2O (R13264, EC 4.2.1.-). Catalysed by meromycolic acid (3R)-3-hydroxyacyl-[acyl-carrier protein] dehydratase HadA: Mycsm_00908; meromycolic acid (3R)-3-hydroxyacyl-[acyl-carrier protein] dehydratase HadB: Mycsm_00909; meromycolic acid (3R)-3-hydroxyacyl-[acyl-carrier protein] dehydratase HadAB: Mycsm_06410.
(11) Very-long-chain trans-2-enoyl-[acyl-carrier protein] => Very-long-chain acyl-[acyl-carrier protein]. Very-long-chain acyl-[acyl-carrier protein] + NAD+ <=> Very-long-chain trans-2-enoyl-[acyl-carrier protein] + NADH + H+ (R13265, EC 1.3.1.118). Catalysed by meromycolic acid enoyl-[acyl-carrier protein] reductase: Mycsm_02907.
(12) From the product of step 2: Ultra-long-chain mono-unsaturated acyl-[acyl-carrier protein] + Malonyl-[acyl-carrier protein] <=> Ultra-long-chain mono-unsaturated 3-oxo-fatty acyl-[acyl-carrier protein]. Ultra-long-chain mono-unsaturated acyl-[acyl-carrier protein] + Malonyl-[acyl-carrier protein] <=> Ultra-long-chain mono-unsaturated 3-oxo-fatty acyl-[acyl-carrier protein] + CO2 + Acyl-carrier protein (R13266, EC 2.3.1.293). Catalysed by meromycolic acid 3-oxoacyl-[acyl-carrier protein] synthase I: Mycsm_03980.
(13) Ultra-long-chain mono-unsaturated 3-oxo-fatty acyl-[acyl-carrier protein] <=> Ultra-long-chain mono-unsaturated (3R)-3-hydroxyacyl-[acyl-carrier protein]. Ultra-long-chain mono-unsaturated (3R)-3-hydroxyacyl-[acyl-carrier protein] + NADP+ <=> Ultra-long-chain mono-unsaturated 3-oxo-fatty acyl-[acyl-carrier protein] + NADPH + H+ (R13267, EC 1.1.1.-). Catalysed by meromycolic acid 3-oxoacyl-[acyl-carrier protein] reductase: Mycsm_02906.
(14) Ultra-long-chain mono-unsaturated (3R)-3-hydroxyacyl-[acyl-carrier protein] <=> Ultra-long-chain mono-unsaturated trans-2-enoyl-[acyl-carrier protein]. Ultra-long-chain mono-unsaturated (3R)-3-hydroxyacyl-[acyl-carrier protein] <=> Ultra-long-chain mono-unsaturated trans-2-enoyl-[acyl-carrier protein] + H2O (R13268, EC 4.2.1.-). Catalysed by meromycolic acid (3R)-3-hydroxyacyl-[acyl-carrier protein] dehydratase HadA: Mycsm_00908; meromycolic acid (3R)-3-hydroxyacyl-[acyl-carrier protein] dehydratase HadB: Mycsm_00909; meromycolic acid (3R)-3-hydroxyacyl-[acyl-carrier protein] dehydratase HadAB: Mycsm_06410.
(15) Ultra-long-chain mono-unsaturated trans-2-enoyl-[acyl-carrier protein] <=> Ultra-long-chain mono-unsaturated acyl-[acyl-carrier protein]. Ultra-long-chain mono-unsaturated acyl-[acyl-carrier protein] + NAD+ <=> Ultra-long-chain mono-unsaturated trans-2-enoyl-[acyl-carrier protein] + NADH + H+ (R13269, EC 1.3.1.118). Catalysed by meromycolic acid enoyl-[acyl-carrier protein] reductase: Mycsm_02907.
(16) From the product of step 2: Ultra-long-chain di-unsaturated acyl-[acyl-carrier protein] + Malonyl-[acyl-carrier protein] <=> Ultra-long-chain di-unsaturated 3-oxo-fatty acyl-[acyl-carrier protein]. Ultra-long-chain di-unsaturated acyl-[acyl-carrier protein] + Malonyl-[acyl-carrier protein] <=> Ultra-long-chain di-unsaturated 3-oxo-fatty acyl-[acyl-carrier protein] + CO2 + Acyl-carrier protein (R13270, EC 2.3.1.294). Catalysed by meromycolic acid 3-oxoacyl-[acyl-carrier protein] synthase II: Mycsm_00734, Mycsm_03981.
(17) Ultra-long-chain di-unsaturated 3-oxo-fatty acyl-[acyl-carrier protein] <=> Ultra-long-chain di-unsaturated (3R)-3-hydroxyacyl-[acyl-carrier protein]. Ultra-long-chain di-unsaturated (3R)-3-hydroxyacyl-[acyl-carrier protein] + NADP+ <=> Ultra-long-chain di-unsaturated 3-oxo-fatty acyl-[acyl-carrier protein] + NADPH + H+ (R13271, EC 1.1.1.-). Catalysed by meromycolic acid 3-oxoacyl-[acyl-carrier protein] reductase: Mycsm_02906.
(18) Ultra-long-chain di-unsaturated (3R)-3-hydroxyacyl-[acyl-carrier protein] <=> Ultra-long-chain di-unsaturated trans-2-enoyl-[acyl-carrier protein]. Ultra-long-chain di-unsaturated (3R)-3-hydroxyacyl-[acyl-carrier protein] <=> Ultra-long-chain di-unsaturated trans-2-enoyl-[acyl-carrier protein] + H2O (R13272, EC 4.2.1.-). Catalysed by meromycolic acid (3R)-3-hydroxyacyl-[acyl-carrier protein] dehydratase HadB: Mycsm_00909; meromycolic acid (3R)-3-hydroxyacyl-[acyl-carrier protein] dehydratase HadC: Mycsm_00910; meromycolic acid (3R)-3-hydroxyacyl-[acyl-carrier protein] dehydratase HadD: Mycsm_00560.
(19) Ultra-long-chain di-unsaturated trans-2-enoyl-[acyl-carrier protein] <=> Ultra-long-chain di-unsaturated acyl-[acyl-carrier protein]. Ultra-long-chain di-unsaturated acyl-[acyl-carrier protein] + NAD+ <=> Ultra-long-chain di-unsaturated trans-2-enoyl-[acyl-carrier protein] + NADH + H+ (R13273, EC 1.3.1.118). Catalysed by meromycolic acid enoyl-[acyl-carrier protein] reductase: Mycsm_02907.

Tetrahydrofolate biosynthesis, GTP => THF (module M00126, partly present):
(1) GTP <=> Formamidopyrimidine nucleoside triphosphate. GTP + H2O <=> Formamidopyrimidine nucleoside triphosphate (R00428, EC 3.5.4.16). Catalysed by GTP cyclohydrolase IA: Mycsm_05924.
(2) Formamidopyrimidine nucleoside triphosphate <=> 2,5-Diaminopyrimidine nucleoside triphosphate. Formamidopyrimidine nucleoside triphosphate + H2O <=> 2,5-Diaminopyrimidine nucleoside triphosphate + Formate (R05046, EC 3.5.4.16). Catalysed by GTP cyclohydrolase IA: Mycsm_05924.
(3) 2,5-Diaminopyrimidine nucleoside triphosphate <=> 2,5-Diamino-6-(5'-triphosphoryl-3',4'-trihydroxy-2'-oxopentyl)-amino-4-oxopyrimidine (R05048, EC 3.5.4.16). Catalysed by GTP cyclohydrolase IA: Mycsm_05924.
(4) 2,5-Diamino-6-(5'-triphosphoryl-3',4'-trihydroxy-2'-oxopentyl)-amino-4-oxopyrimidine <=> 7,8-Dihydroneopterin 3'-triphosphate. 7,8-Dihydroneopterin 3'-triphosphate + H2O <=> 2,5-Diamino-6-(5'-triphosphoryl-3',4'-trihydroxy-2'-oxopentyl)-amino-4-oxopyrimidine (R04639, EC 3.5.4.16). Catalysed by GTP cyclohydrolase IA: Mycsm_05924.
(5) 7,8-Dihydroneopterin 3'-triphosphate <=> Dihydroneopterin phosphate. Reaction R04638. No gene is listed for this step.
(6) Dihydroneopterin phosphate <=> 7,8-Dihydroneopterin. Reaction R04621. No gene is listed for this step.
(7) 7,8-Dihydroneopterin <=> 6-(Hydroxymethyl)-7,8-dihydropterin. 7,8-Dihydroneopterin <=> Glycolaldehyde + 6-(Hydroxymethyl)-7,8-dihydropterin (R03504, EC 4.1.2.25). Catalysed by 7,8-dihydroneopterin aldolase/epimerase/oxygenase: Mycsm_05922.
(8) 6-(Hydroxymethyl)-7,8-dihydropterin <=> 6-Hydroxymethyl-7,8-dihydropterin diphosphate. ATP + 6-(Hydroxymethyl)-7,8-dihydropterin <=> AMP + 6-Hydroxymethyl-7,8-dihydropterin diphosphate (R03503, EC 2.7.6.3). Catalysed by 2-amino-4-hydroxy-6-hydroxymethyldihydropteridine diphosphokinase: Mycsm_05921.
(9) From the product of step 7: 6-(Hydroxymethyl)-7,8-dihydropterin <=> Dihydropteroate. 6-(Hydroxymethyl)-7,8-dihydropterin + 4-Aminobenzoate <=> Dihydropteroate + H2O (R03066, EC 2.5.1.15). Catalysed by dihydropteroate synthase: Mycsm_04882, Mycsm_05923.
(10) From the product of step 8: 6-Hydroxymethyl-7,8-dihydropterin diphosphate <=> Dihydropteroate. 6-Hydroxymethyl-7,8-dihydropterin diphosphate + 4-Aminobenzoate <=> Diphosphate + Dihydropteroate (R03067, EC 2.5.1.15). Catalysed by dihydropteroate synthase: Mycsm_04882, Mycsm_05923.
(11) Dihydropteroate <=> Dihydrofolate. ATP + Dihydropteroate + L-Glutamate <=> ADP + Orthophosphate + Dihydrofolate (R02237, EC 6.3.2.12, 6.3.2.17). Catalysed by dihydrofolate synthase / folylpolyglutamate synthase: Mycsm_04211.
(12) Dihydrofolate <=> Tetrahydrofolate. Tetrahydrofolate + NAD+ <=> Dihydrofolate + NADH + H+ (R00936, EC 1.5.1.3). Catalysed by dihydrofolate reductase: Mycsm_02511. Alternatively: Tetrahydrofolate + NADP+ <=> Dihydrofolate + NADPH + H+ (R00939, EC 1.5.1.3). Catalysed by dihydrofolate reductase: Mycsm_02511.

Reductive citrate cycle (Arnon-Buchanan cycle) (module M00173, partly present):
(1) Acetyl-CoA <=> Pyruvate. Reaction R01196 (Mycsm_04224, Mycsm_04223), as in the alternative to steps 1-3 of module M00307.
(2) Pyruvate <=> Phosphoenolpyruvate. Reaction R00199 or R00206. No gene is listed for this step.
(3) Phosphoenolpyruvate <=> Oxaloacetate. Orthophosphate + Oxaloacetate <=> H2O + Phosphoenolpyruvate + CO2 (R00345, EC 4.1.1.31). Catalysed by phosphoenolpyruvate carboxylase: Mycsm_02866.
- Alternative to steps 2-3: Pyruvate <=> Oxaloacetate. ATP + Pyruvate + HCO3- <=> ADP + Orthophosphate + Oxaloacetate (R00344, EC 6.4.1.1). Catalysed by pyruvate carboxylase: Mycsm_02281.
(4) Oxaloacetate <=> (S)-Malate. Reaction R00342 (Mycsm_04842), as in step 10 of module M00009.
(5) (S)-Malate <=> Fumarate. Reaction R01082 (Mycsm_05058), as in step 9 of module M00009.
(6) Fumarate <=> Succinate. Reaction R02164 (Mycsm_00215, Mycsm_01203, Mycsm_00214, Mycsm_01202, Mycsm_01205, Mycsm_01204), as in step 8 of module M00009.
(7) Succinate <=> Succinyl-CoA. Reaction R00405 (Mycsm_05287, Mycsm_05288), as in step 7 of module M00009.
(8) Succinyl-CoA <=> 2-Oxoglutarate. Reaction R01197 (Mycsm_04224, Mycsm_04223), as in the alternative to steps 4-5 of module M00009.
(9) 2-Oxoglutarate <=> Isocitrate. Reaction R00267 (Mycsm_01187), as in step 3 of module M00009.
(10) Isocitrate <=> cis-Aconitate. Reaction R01900 (Mycsm_02898), as in step 2 of module M00009.
(11) cis-Aconitate <=> Citrate. Reaction R01325 (Mycsm_02898), as in step 2 of module M00009.
(12) Citrate <=> (3S)-Citryl-CoA. Reaction R01322. No gene is listed for this step.
(13) (3S)-Citryl-CoA <=> Oxaloacetate + Acetyl-CoA. Reaction R00354. No gene is listed for this step.

Cobalamin biosynthesis, aerobic, uroporphyrinogen III => precorrin 2 => cobyrinate a,c-diamide (module M00925, partly present):
(1) Uroporphyrinogen III <=> Precorrin 2. Reaction R03194 (Mycsm_02469, Mycsm_00565), as in step 6 of module M00846.
(2) Precorrin 2 <=> Precorrin 3A. S-Adenosyl-L-methionine + Precorrin 2 <=> S-Adenosyl-L-homocysteine + Precorrin 3A + H+ (R03948, EC 2.1.1.130). Catalysed by precorrin-2 C20-methyltransferase / precorrin-3B C17-methyltransferase: Mycsm_03714.
(3) Precorrin 3A <=> Precorrin 3B. Precorrin 3A + Oxygen + NADH + H+ <=> Precorrin 3B + NAD+ + H2O (R05217, EC 1.14.13.83). Catalysed by precorrin-3B synthase: Mycsm_03710.
(4) Precorrin 3B <=> Precorrin 4. S-Adenosyl-L-methionine + Precorrin 3B <=> S-Adenosyl-L-homocysteine + Precorrin 4 (R05180, EC 2.1.1.131). Catalysed by precorrin-2 C20-methyltransferase / precorrin-3B C17-methyltransferase: Mycsm_03714.
(5) Precorrin 4 <=> Precorrin 5. S-Adenosyl-L-methionine + Precorrin 4 <=> S-Adenosyl-L-homocysteine + Precorrin 5 (R05181, EC 2.1.1.133). Catalysed by precorrin-4/cobalt-precorrin-4 C11-methyltransferase: Mycsm_03717.
(6) Precorrin 5 <=> Precorrin 6X. Precorrin 6X + Acetate + S-Adenosyl-L-homocysteine <=> Precorrin 5 + S-Adenosyl-L-methionine + H2O (R05219, EC 2.1.1.152). Catalysed by precorrin-6A synthase: Mycsm_05301.
(7) Precorrin 6X <=> Precorrin 6Y. Precorrin 6Y + NADP+ <=> Precorrin 6X + NADPH + H+ (R05150, EC 1.3.1.54). Catalysed by precorrin-6A/cobalt-precorrin-6A reductase: Mycsm_03716.
(8) Precorrin 6Y <=> Precorrin 8X. 2 S-Adenosyl-L-methionine + Precorrin 6Y <=> 2 S-Adenosyl-L-homocysteine + Precorrin 8X + CO2 (R05149, EC 2.1.1.132). Catalysed by precorrin-6B C5,15-methyltransferase / cobalt-precorrin-6B C5,C15-methyltransferase: Mycsm_03718.
(9) Precorrin 8X <=> Hydrogenobyrinate (R05177, EC 5.4.99.61). Catalysed by precorrin-8X/cobalt-precorrin-8 methylmutase: Mycsm_03713.
(10) Hydrogenobyrinate <=> Hydrogenobyrinate a,c diamide. Hydrogenobyrinate + 2 L-Glutamine + 2 ATP + 2 H2O <=> Hydrogenobyrinate a,c diamide + 2 Orthophosphate + 2 L-Glutamate + 2 ADP (R05224, EC 6.3.5.9). Catalysed by cobyrinic acid a,c-diamide synthase: Mycsm_02468.
